# Cardiolipin Biosynthesis CL(i-12:0/i-15:0/a-25:0/a-21:0)[rac] (PW412715)

Organism: Homo sapiens
Category: Metabolic

## Summary
Cardiolipin (CL) is an important component of the inner mitochondrial membrane where it constitutes about 20% of the total lipid composition. It is essential for the optimal function of numerous enzymes that are involved in mitochondrial energy metabolism (Wikipedia). Cardiolipin biosynthesis occurs mainly in the mitochondria, but there also exists an alternative synthesis route for CDP-diacylglycerol that takes place in the endoplasmic reticulum. This second route may supplement this pathway. All membrane-localized enzymes are coloured dark green in the image. First, dihydroxyacetone phosphate (or glycerone phosphate) from glycolysis is used by the cytosolic enzyme glycerol-3-phosphate dehydrogenase [NAD(+)] to synthesize sn-glycerol 3-phosphate. Second, the mitochondrial outer membrane enzyme glycerol-3-phosphate acyltransferase esterifies an acyl-group to the sn-1 position of sn-glycerol 3-phosphate to form 1-acyl-sn-glycerol 3-phosphate (lysophosphatidic acid or LPA). Third, the enzyme 1-acyl-sn-glycerol-3-phosphate acyltransferase converts LPA into phosphatidic acid (PA or 1,2-diacyl-sn-glycerol 3-phosphate) by esterifying an acyl-group to the sn-2 position of the glycerol backbone. PA is then transferred to the inner mitochondrial membrane to continue cardiolipin synthesis. Fourth, magnesium-dependent phosphatidate cytidylyltransferase catalyzes the conversion of PA into CDP-diacylglycerol. Fifth, CDP-diacylglycerol--glycerol-3-phosphate 3-phosphatidyltransferase synthesizes phosphatidylglycerophosphate (PGP). Sixth, phosphatidylglycerophosphatase and protein-tyrosine phosphatase dephosphorylates PGP to form phosphatidylglycerol (PG). Last, cardiolipin synthase catalyzes the synthesis of cardiolipin by transferring a phosphatidyl group from a second CDP-diacylglycerol to PG. It requires a divalent metal cation cofactor.

## Proteins
Glycerol-3-phosphate dehydrogenase [NAD(+)], cytoplasmic (GPD1, P21695); 1-Acyl-sn-glycerol-3-phosphate acyltransferase epsilon (AGPAT5, Q9NUQ2); Phosphatidate cytidylyltransferase 2 (CDS2, O95674); CDP-diacylglycerol--glycerol-3-phosphate 3-phosphatidyltransferase, mitochondrial (PGS1, Q32NB8); Phosphatidylglycerophosphatase and protein-tyrosine phosphatase 1 (PTPMT1, Q8WUK0); Cardiolipin synthase (CRLS1, Q9UJA2); Glycerol-3-phosphate acyltransferase

## Genes in the diagram
GPAM

## Metabolites
CDP-DG(a-25:0/a-21:0); CDP-DG(i-12:0/i-15:0); Coenzyme A; Cytidine monophosphate; Cytidine triphosphate; Dihydroxyacetone phosphate; Glycerol 3-phosphate; Hydrogen Ion; Isododecanoyl-CoA; Isopentadecanoyl-CoA; LysoPA(i-12:0/0:0); NAD; NADH; PA(i-12:0/i-15:0); PG(16:0/16:0); PGP(i-12:0/i-15:0); Phosphate; Pyrophosphate; Water

## Reactions among these elements
1. Dihydroxyacetone phosphate + NADH => Glycerol 3-phosphate + NAD; catalysed by Glycerol-3-phosphate dehydrogenase [NAD(+)], cytoplasmic (GPD1)
2. Isododecanoyl-CoA + Glycerol 3-phosphate => Coenzyme A + LysoPA(i-12:0/0:0); catalysed by Glycerol-3-phosphate acyltransferase (GPAM)
3. LysoPA(i-12:0/0:0) + Isopentadecanoyl-CoA => PA(i-12:0/i-15:0) + Coenzyme A; catalysed by 1-Acyl-sn-glycerol-3-phosphate acyltransferase epsilon (AGPAT5)
4. Cytidine triphosphate + PA(i-12:0/i-15:0) => Pyrophosphate + CDP-DG(i-12:0/i-15:0); catalysed by Phosphatidate cytidylyltransferase 2 (CDS2)
5. CDP-DG(i-12:0/i-15:0) + Glycerol 3-phosphate => PGP(i-12:0/i-15:0) + Cytidine monophosphate; catalysed by CDP-diacylglycerol--glycerol-3-phosphate 3-phosphatidyltransferase, mitochondrial (PGS1)

## References
PMID 16678169, PMID 21173190, PMID 22409430, PMID 18238778, PMID 16460752